Organism: Bos taurus
Category: Metabolite Pathway / Metabolic
Propagated by homology from SMP0016790

Summary:
A triglyceride (TG, triacylglycerol, TAG, or triacylglyceride) is an ester derived from glycerol and three fatty acids. Triglycerides are the main constituents of body fat in humans and other animals, as well as vegetable fat. They are also present in the blood to enable the bidirectional transference of adipose fat and blood glucose from the liver, and are a major component of human skin oils. (Wikipedia) De novo biosynthesis of triglycerides is also known as the phosphatidic acid pathway, and it is mainly associated with the liver and adipose tissue. All membrane-localized enzymes are coloured dark green in the image. First, dihydroxyacetone phosphate (or glycerone phosphate) from glycolysis is used by the cytosolic enzyme glycerol-3-phosphate dehydrogenase [NAD(+)] to synthesize sn-glycerol 3-phosphate. Second, the mitochondrial outer membrane enzyme glycerol-3-phosphate acyltransferase esterifies an acyl-group to the sn-1 position of sn-glycerol 3-phosphate to form 1-acyl-sn-glycerol 3-phosphate (lysophosphatidic acid or LPA). The next three steps are localized to the endoplasmic reticulum membrane. The enzyme 1-acyl-sn-glycerol-3-phosphate acyltransferase converts LPA into phosphatidic acid (1,2-diacyl-sn-glycerol 3-phosphate) by esterifying an acyl-group to the sn-2 position of the glycerol backbone. Next, magnesium-dependent phosphatidate phosphatase catalyzes the conversion of phosphatidic acid into diacylglycerol. Last, the enzyme diacylglycerol O-acyltransferase synthesizes triacylglycerol from diacylglycerol and a fatty acyl-CoA.

Reactions among these elements:
1. Dihydroxyacetone phosphate + NADH => Glycerol 3-phosphate + NAD; enzyme: Glycerol-3-phosphate dehydrogenase [NAD(+)], cytoplasmic (GPD1)
2. Tetradecanoyl-CoA  + Glycerol 3-phosphate => Coenzyme A + LysoPA(14:0/0:0); enzyme: Glycerol-3-phosphate acyltransferase (GNPAT), glycerol-3-phosphate acyltransferase
3. LysoPA(14:0/0:0) + Stearidonoyl-CoA => Coenzyme A + PA(14:0/18:4(6Z,9Z,12Z,15Z)); enzyme: 1-Acyl-sn-glycerol-3-phosphate acyltransferase (AGPAT1)
4. PA(14:0/18:4(6Z,9Z,12Z,15Z)) + Water => DG(14:0/18:4(6Z,9Z,12Z,15Z)/0:0) + Phosphate; enzyme: Phosphatidate phosphatase

Proteins:
Glycerol-3-phosphate dehydrogenase [NAD(+)], cytoplasmic (GPD1, Q5EA88)

Metabolites:
Coenzyme A; DG(14:0/18:4(6Z,9Z,12Z,15Z)/0:0); Dihydroxyacetone phosphate; Glycerol 3-phosphate; Hydrogen Ion; LysoPA(14:0/0:0); NAD; NADH; PA(14:0/18:4(6Z,9Z,12Z,15Z)); Phosphate; Stearidonoyl-CoA; Tetradecanoyl-CoA ; TG(14:0/18:4(6Z,9Z,12Z,15Z)/16:0); Water

References:
PMID 16305752, PMID 16276094, PMID 11860120, PMID 19393038, PMID 11827942, PMID 12077321

Pathway: De Novo Triacylglycerol Biosynthesis TG(14:0/18:4(6Z,9Z,12Z,15Z)/16:0) (SMP0151329)